A KEGG organism pathway
Organism: Brucella melitensis bv. 3 Ether (Prokaryotes > Bacteria > Alphaproteobacteria > Brucella)
Genes are placed on KEGG's reference pathway by orthology. The organism may not use every step.

Reaction sequence 1 (genes listed for only part of it):
Step 1: Chorismate <=> 4-Hydroxybenzoate. Reaction R01302. No gene is listed for this step.
Step 2: 4-Hydroxybenzoate + all-trans-Polyprenyl diphosphate => 4-Hydroxy-3-polyprenylbenzoate. all-trans-Polyprenyl diphosphate + 4-Hydroxybenzoate <=> 4-Hydroxy-3-polyprenylbenzoate + Diphosphate (R05000, EC 2.5.1.39). Catalysed by 4-hydroxybenzoate polyprenyltransferase: ubiA (DK62_981).
Step 3: 4-Hydroxy-3-polyprenylbenzoate => 2-Polyprenylphenol. 2-Polyprenylphenol + CO2 <=> 4-Hydroxy-3-polyprenylbenzoate (R04985, EC 4.1.1.98). Catalysed by 4-hydroxy-3-polyprenylbenzoate decarboxylase: ubiD (DK62_3109); flavin prenyltransferase: DK62_3108.
Step 4: 2-Polyprenylphenol => 2-Polyprenyl-6-hydroxyphenol. 2-Polyprenylphenol + Prephenate + Acceptor <=> 2-Polyprenyl-6-hydroxyphenol + Phenylpyruvate + CO2 + Reduced acceptor (R13439, EC 1.97.1.15). Catalysed by 2-(all-trans-polyprenyl)phenol 6-hydroxylase (prephenate) UbiU: DK62_3111; 2-(all-trans-polyprenyl)phenol 6-hydroxylase (prephenate) UbiV: DK62_3112.
Step 5: 2-Polyprenyl-6-hydroxyphenol => 2-Polyprenyl-6-methoxyphenol. 2-Polyprenyl-6-hydroxyphenol + S-Adenosyl-L-methionine <=> 2-Polyprenyl-6-methoxyphenol + S-Adenosyl-L-homocysteine (R08769, EC 2.1.1.222). Catalysed by 2-polyprenyl-6-hydroxyphenyl methylase / 3-demethylubiquinone-9 3-methyltransferase: ubiG (DK62_1696).
Step 6: 2-Polyprenyl-6-methoxyphenol => 2-Methoxy-6-all-trans-polyprenyl-1,4-benzoquinol. 2-Polyprenyl-6-methoxyphenol + Prephenate + Acceptor <=> 2-Methoxy-6-all-trans-polyprenyl-1,4-benzoquinol + Phenylpyruvate + CO2 + Reduced acceptor (R13440, EC 1.97.1.15). Catalysed by 2-(all-trans-polyprenyl)phenol 6-hydroxylase (prephenate) UbiU: DK62_3111; 2-(all-trans-polyprenyl)phenol 6-hydroxylase (prephenate) UbiV: DK62_3112.
Step 7: 2-Methoxy-6-all-trans-polyprenyl-1,4-benzoquinol => 5-Methoxy-2-methyl-3-(all-trans-polyprenyl)benzene-1,4-diol. S-Adenosyl-L-methionine + 2-Methoxy-6-all-trans-polyprenyl-1,4-benzoquinol <=> S-Adenosyl-L-homocysteine + 5-Methoxy-2-methyl-3-(all-trans-polyprenyl)benzene-1,4-diol (R09737, EC 2.1.1.201). Catalysed by demethylmenaquinone methyltransferase / 2-methoxy-6-polyprenyl-1,4-benzoquinol methylase: DK62_2390.
Step 8: 5-Methoxy-2-methyl-3-(all-trans-polyprenyl)benzene-1,4-diol => 3-Demethylubiquinol. 5-Methoxy-2-methyl-3-(all-trans-polyprenyl)benzene-1,4-diol + Prephenate + Acceptor <=> 3-Demethylubiquinol + Phenylpyruvate + CO2 + Reduced acceptor (R13441, EC 1.97.1.15). Catalysed by 2-(all-trans-polyprenyl)phenol 6-hydroxylase (prephenate) UbiU: DK62_3111; 2-(all-trans-polyprenyl)phenol 6-hydroxylase (prephenate) UbiV: DK62_3112.
Step 9: 3-Demethylubiquinol => Ubiquinol. S-Adenosyl-L-methionine + 3-Demethylubiquinol <=> S-Adenosyl-L-homocysteine + Ubiquinol (R12657, EC 2.1.1.64). Catalysed by 2-polyprenyl-6-hydroxyphenyl methylase / 3-demethylubiquinone-9 3-methyltransferase: ubiG.

Further reactions:
- Chorismate <=> Isochorismate (R01717, EC 5.4.4.2). Catalysed by isochorismate synthase: entC (DK62_2231).
- Demethylmenaquinol => Menaquinol. Demethylmenaquinol + S-Adenosyl-L-methionine <=> Menaquinol + S-Adenosyl-L-homocysteine (R09736, EC 2.1.1.163). Catalysed by demethylmenaquinone methyltransferase / 2-methoxy-6-polyprenyl-1,4-benzoquinol methylase: DK62_2390.
- 2-Polyprenyl-6-methoxyphenol => 2-Methoxy-6-all-trans-polyprenyl-1,4-benzoquinol. 2-Polyprenyl-6-methoxyphenol + Oxygen <=> 2-Methoxy-6-all-trans-polyprenyl-1,4-benzoquinol + H2O (R12658, EC 1.14.13.-). Catalysed by 2-octaprenyl-6-methoxyphenol hydroxylase: DK62_1673, DK62_2860.
- Phylloquinone => Phylloquinol. Phylloquinone + NADH + H+ <=> Phylloquinol + NAD+ (R03816, EC 1.6.5.2). Catalysed by NAD(P)H dehydrogenase (quinone): wrbA (DK62_376).
- Menaquinone => Menaquinol. Menaquinone + H+ + NADH <=> Menaquinol + NAD+ (R02964, EC 1.6.5.2). Catalysed by NAD(P)H dehydrogenase (quinone): wrbA.
- 2-Polyprenyl-6-methoxyphenol + Oxygen <=> 2-Polyprenyl-6-methoxy-1,4-benzoquinone + H2O (R08773, EC 1.14.13.-). Catalysed by 2-octaprenyl-6-methoxyphenol hydroxylase: DK62_1673, DK62_2860.
- 2-Polyprenyl-6-methoxy-1,4-benzoquinone + S-Adenosyl-L-methionine <=> 2-Polyprenyl-3-methyl-6-methoxy-1,4-benzoquinone + S-Adenosyl-L-homocysteine (R08774). Catalysed by demethylmenaquinone methyltransferase / 2-methoxy-6-polyprenyl-1,4-benzoquinol methylase: DK62_2390.

Other genes on the map:
- DK62_3110: SCP-2 sterol transfer family protein [K24843]

This pathway is Ubiquinone and other terpenoid-quinone biosynthesis - Brucella melitensis bv. 3 Ether.
KEGG pathway bmee00130
Class: Metabolism > Metabolism of cofactors and vitamins

Ubiquinone (UQ), also called coenzyme Q, and plastoquinone (PQ) are electron carriers in oxidative phosphorylation and photosynthesis, respectively. The quinoid nucleus of ubiquinone is derived from the shikimate pathway; 4-hydroxybenzoate is directly formed from chorismate in bacteria, while it can be formed from either chorismate or tyrosine in yeast. The following biosynthesis of terpenoid moiety involves reactions of prenylation, decarboxylation, and three hydroxylations alternating with three methylations. The order of these reactions are somewhat different between bacteria and yeast. Phylloquinone (vitamin K1), menaquinone (vitamin K2), and tocopherol (vitamin E) are fat-soluble vitamins. Phylloquinone is a compound present in all photosynthetic plants serving as a cofactor for photosystem I-mediated electron transport. Menaquinone is an obligatory component of the electron-transfer pathway in bacteria.
